De Novo Triacylglycerol Biosynthesis TG(14:1(9Z)/18:3(9Z,12Z,15Z)/18:3(9Z,12Z,15Z)) (SMP0021074, PW021949)

Organism: Homo sapiens
Category: Metabolic

Summary
A triglyceride (TG, triacylglycerol, TAG, or triacylglyceride) is an ester derived from glycerol and three fatty acids. Triglycerides are the main constituents of body fat in humans and other animals, as well as vegetable fat. They are also present in the blood to enable the bidirectional transference of adipose fat and blood glucose from the liver, and are a major component of human skin oils. (Wikipedia) De novo biosynthesis of triglycerides is also known as the phosphatidic acid pathway, and it is mainly associated with the liver and adipose tissue. All membrane-localized enzymes are coloured dark green in the image. First, dihydroxyacetone phosphate (or glycerone phosphate) from glycolysis is used by the cytosolic enzyme glycerol-3-phosphate dehydrogenase [NAD(+)] to synthesize sn-glycerol 3-phosphate. Second, the mitochondrial outer membrane enzyme glycerol-3-phosphate acyltransferase esterifies an acyl-group to the sn-1 position of sn-glycerol 3-phosphate to form 1-acyl-sn-glycerol 3-phosphate (lysophosphatidic acid or LPA). The next three steps are localized to the endoplasmic reticulum membrane. The enzyme 1-acyl-sn-glycerol-3-phosphate acyltransferase converts LPA into phosphatidic acid (1,2-diacyl-sn-glycerol 3-phosphate) by esterifying an acyl-group to the sn-2 position of the glycerol backbone. Next, magnesium-dependent phosphatidate phosphatase catalyzes the conversion of phosphatidic acid into diacylglycerol. Last, the enzyme diacylglycerol O-acyltransferase synthesizes triacylglycerol from diacylglycerol and a fatty acyl-CoA.

Proteins
Glycerol-3-phosphate acyltransferase 1, mitochondrial (GPAM, Q9HCL2); Glycerol-3-phosphate dehydrogenase [NAD(+)], cytoplasmic (GPD1, P21695); 1-acyl-sn-glycerol-3-phosphate acyltransferase alpha (AGPAT1, Q99943); Diacylglycerol O-acyltransferase 1 (DGAT1, O75907); Phosphatidate phosphatase LPIN1 (LPIN1, Q14693)

Metabolites
Coenzyme A; DG(14:1(9Z)/18:3(9Z,12Z,15Z)/0:0); Dihydroxyacetone phosphate; Glycerol 3-phosphate; Hydrogen Ion; LPA(14:1(9Z)/0:0); Myristoleoyl-CoA; NAD; NADH; PA(14:1(9Z)/18:3(9Z,12Z,15Z)); Phosphate; TG(14:1(9Z)/18:3(9Z,12Z,15Z)/18:3(9Z,12Z,15Z)); Water; alpha-Linolenoyl-CoA

Reactions
1. NADH + Dihydroxyacetone phosphate + Hydrogen Ion => NAD + Glycerol 3-phosphate; catalyst: Glycerol-3-phosphate dehydrogenase [NAD(+)], cytoplasmic (GPD1)
2. Myristoleoyl-CoA + Glycerol 3-phosphate => Coenzyme A + LPA(14:1(9Z)/0:0); catalyst: Glycerol-3-phosphate acyltransferase 1, mitochondrial (GPAM)
3. alpha-Linolenoyl-CoA + LPA(14:1(9Z)/0:0) => Coenzyme A + PA(14:1(9Z)/18:3(9Z,12Z,15Z)); catalyst: 1-acyl-sn-glycerol-3-phosphate acyltransferase alpha (AGPAT1)
4. Water + PA(14:1(9Z)/18:3(9Z,12Z,15Z)) => DG(14:1(9Z)/18:3(9Z,12Z,15Z)/0:0) + Phosphate; catalyst: Phosphatidate phosphatase LPIN1 (LPIN1)
5. DG(14:1(9Z)/18:3(9Z,12Z,15Z)/0:0) + alpha-Linolenoyl-CoA => Coenzyme A + TG(14:1(9Z)/18:3(9Z,12Z,15Z)/18:3(9Z,12Z,15Z)); catalyst: Diacylglycerol O-acyltransferase 1 (DGAT1)

Linked pathways
Glycolysis via Dihydroxyacetone phosphate

References
PMID 18238778, PMID 21873652, PMID 16214399, PMID 8944226, PMID 24549054, PMID 7772607, PMID 14702039, PMID 17974005